One subsystem of Path2Models BMID000000140558, a genome-scale metabolic model of Thermomicrobium roseum (strain ATCC 27502 / DSM 5159 / P-2): 1 reaction and 4 genes.
The model assigns no subsystems; reactions are grouped by the KEGG pathway of their KEGG reaction, so a group may be only a fragment of its pathway. Arrows are two-way because the pipeline did not curate directions.

reaction | equation | compartment | EC | gene rule | PMID
(1S,2R)-1-C-(indol-3-yl)glycerol 3-phosphate D-glyceraldehyde-3-phosphate-lyase | indole + D-glyceraldehyde 3-phosphate <-> (1S,2R)-1-C-(indol-3-yl)glycerol 3-phosphate(2-) | intracellular | 4.1.2.8, 4.2.1.20 | trd_0108 or MetaCyc_GI0S_2168_MONOMER or MetaCyc_GI0S_105_MONOMER or MetaCyc_GI0S_106_MONOMER | -

Subsystem: Benzoxazinoid biosynthesis